One subsystem of model (SysBioChalmers/EnzymeConstrained_humanModels), a genome-scale metabolic model of Homo sapiens: 30 reactions and 6 genes.

reaction | equation | compartment | EC | gene rule | PMID
HMR_2152 | acetyl-[ACP] + malonyl-[ACP] -> [ACP] + acetoacetyl-[ACP] + CO2 | cytosol | 2.3.1.85, 2.3.1.179 | OXSM or FASN | 11750882, 4452359, 6137188, 7567999, 7834997, 8962082
HMR_2153 | acetoacetyl-[ACP] + H+ + NADPH -> (R)-3-hydroxybutanoyl-[ACP] + NADP+ | cytosol | 2.3.1.85, 2.3.1.86, 1.1.1.100 | FASN | 11750882, 4452359, 6137188, 7567999, 7834997, 8962082
HMR_2154 | (R)-3-hydroxybutanoyl-[ACP] -> but-2-enoyl-[ACP] + H2O | cytosol | 2.3.1.85, 4.2.1.59 | FASN | 6137188, 8962082
HMR_2155 | but-2-enoyl-[ACP] + H+ + NADPH -> butyryl-[ACP] + NADP+ | cytosol | 2.1.3.85, 1.3.1.39 | PECR or MECR or FASN | -
HMR_2156 | butyryl-[ACP] + malonyl-[ACP] -> [ACP] + 3-oxohexanoyl-[ACP] + CO2 | cytosol | 2.3.1.85, 2.3.1.41, 2.3.1.179 | OXSM or FASN | 11750882, 4452359, 6137188, 7567999, 7834997, 8962082
HMR_2157 | 3-oxohexanoyl-[ACP] + H+ + NADPH -> D-3-hydroxyhexanoyl-[ACP] + NADP+ | cytosol | 2.3.1.85, 2.3.1.86, 1.1.1.100 | FASN | 11750882, 4452359, 6137188, 7567999, 7834997, 8962082
HMR_2158 | D-3-hydroxyhexanoyl-[ACP] -> (2E)-hexenoyl-[ACP] + H2O | cytosol | 2.3.1.85, 4.2.1.59 | FASN | 7567999
HMR_2159 | (2E)-hexenoyl-[ACP] + H+ + NADPH -> hexanoyl-[ACP] + NADP+ | cytosol | 2.3.1.85, 1.3.1.39 | FASN | 7567999
HMR_2160 | hexanoyl-[ACP] + malonyl-[ACP] -> [ACP] + 3-oxooctanoyl-[ACP] + CO2 | cytosol | 2.3.1.85, 2.3.1.41, 2.3.1.179 | OXSM or FASN | 11750882, 4452359, 6137188, 7567999, 7834997, 8962082
HMR_2161 | 3-oxooctanoyl-[ACP] + H+ + NADPH -> (R)-3-hydroxyoctanoyl-[ACP] + NADP+ | cytosol | 2.3.1.85, 2.3.1.86, 1.1.1.100 | FASN | 11750882, 4452359, 6137188, 7567999, 7834997, 8962082
HMR_2162 | (R)-3-hydroxyoctanoyl-[ACP] -> (2E)-octenoyl-[ACP] + H2O | cytosol | 2.3.1.85, 4.2.1.59 | FASN | 7567999
HMR_2163 | (2E)-octenoyl-[ACP] + H+ + NADPH -> NADP+ + octanoyl-[ACP] | cytosol | 2.3.1.85, 1.3.1.39 | FASN | 7567999
HMR_2164 | malonyl-[ACP] + octanoyl-[ACP] -> [ACP] + 3-oxodecanoyl-[ACP] + CO2 | cytosol | 2.3.1.85, 2.3.1.41, 2.3.1.179 | OXSM or FASN | 11750882, 4452359, 6137188, 7567999, 7834997, 8962082
HMR_2165 | 3-oxodecanoyl-[ACP] + H+ + NADPH -> (R)-3-hydroxydecanoyl-[ACP] + NADP+ | cytosol | 2.3.1.85, 2.3.1.86, 1.1.1.100 | FASN | 11750882, 4452359, 6137188, 7567999, 7834997, 8962082
HMR_2166 | (R)-3-hydroxydecanoyl-[ACP] -> (2E)-decenoyl-[ACP] + H2O | cytosol | 2.3.1.85, 4.2.1.59 | FASN | 7567999
HMR_2167 | (2E)-decenoyl-[ACP] + H+ + NADPH -> decanoyl-[ACP] + NADP+ | cytosol | 2.3.1.85, 1.3.1.39 | FASN | 7567999
HMR_2168 | decanoyl-[ACP] + malonyl-[ACP] -> [ACP] + 3-oxododecanoyl-[ACP] + CO2 | cytosol | 2.3.1.85, 2.3.1.41, 2.3.1.179 | OXSM or FASN | 11750882, 4452359, 6137188, 7567999, 7834997, 8962082
HMR_2169 | 3-oxododecanoyl-[ACP] + H+ + NADPH -> D-3-hydroxydodecanoyl-[ACP] + NADP+ | cytosol | 2.3.1.85, 2.3.1.86, 1.1.1.100 | FASN | 11750882, 4452359, 6137188, 7567999, 7834997, 8962082
HMR_2170 | D-3-hydroxydodecanoyl-[ACP] -> (2E)-dodecenoyl-[ACP] + H2O | cytosol | 2.3.1.85, 4.2.1.59 | FASN | 7567999
HMR_2171 | (2E)-dodecenoyl-[ACP] + H+ + NADPH -> dodecanoyl-[ACP] + NADP+ | cytosol | 2.3.1.85, 1.3.1.39 | FASN | 7567999
HMR_2173 | dodecanoyl-[ACP] + malonyl-[ACP] -> [ACP] + 3-oxotetradecanoyl-[ACP] + CO2 | cytosol | 2.3.1.85, 2.3.1.41, 2.3.1.179 | OXSM or FASN | 11750882, 4452359, 6137188, 7567999, 7834997, 8962082
HMR_2174 | 3-oxotetradecanoyl-[ACP] + H+ + NADPH -> HMA + NADP+ | cytosol | 2.3.1.85, 2.3.1.86, 1.1.1.100 | FASN | 11750882, 4452359, 6137188, 7567999, 7834997, 8962082
HMR_2175 | HMA -> (2E)-tetradecenoyl-[ACP] + H2O | cytosol | 2.3.1.85, 4.2.1.59 | FASN | 7567999
HMR_2176 | (2E)-tetradecenoyl-[ACP] + H+ + NADPH -> NADP+ + tetradecanoyl-[ACP] | cytosol | 2.3.1.85, 1.3.1.39 | FASN | 7567999
HMR_2178 | malonyl-[ACP] + tetradecanoyl-[ACP] -> [ACP] + 3-oxohexadecanoyl-[ACP] + CO2 | cytosol | 2.3.1.85, 2.3.1.41, 2.3.1.179 | OXSM or FASN | 11750882, 4452359, 6137188, 7567999, 7834997, 8962082
HMR_2179 | 3-oxohexadecanoyl-[ACP] + H+ + NADPH -> (R)-3-hydroxypalmitoyl-[ACP] + NADP+ | cytosol | 2.3.1.85, 2.3.1.86, 1.1.1.100 | FASN | 11750882, 4452359, 6137188, 7567999, 7834997, 8962082
HMR_2180 | (R)-3-hydroxypalmitoyl-[ACP] -> (2E)-hexadecenoyl-[ACP] + H2O | cytosol | 2.3.1.85, 4.2.1.59 | FASN | 7567999
HMR_2181 | (2E)-hexadecenoyl-[ACP] + H+ + NADPH -> hexadecanoyl-[ACP] + NADP+ | cytosol | 2.3.1.85, 1.3.1.39 | FASN | 7567999
HMR_4156 | acetyl-CoA + ATP + HCO3- -> ADP + H+ + malonyl-CoA + Pi | cytosol | 6.4.1.2 | ACACB or ACACA | 7732023, 16854592, 18455495, 10677481, 16721829, 17126822, 235695, 24055, 6116153, 6116159, 6116163, 6138355, 9099716
HMR_4295 | acetyl-CoA + ATP + HCO3- -> ADP + H+ + malonyl-CoA + Pi | mitochondria | 6.4.1.2 | ACACB | 10677481, 16721829, 17126822, 235695, 24055, 6116153, 6116159, 6116163, 6138355, 7732023, 9099716

Subsystem: Fatty acid biosynthesis (even-chain)